Pentose and glucuronate interconversions in Dechloromonas aromatica (strain RCB)
Subsystem of Path2Models BMID000000141399, a genome-scale metabolic model of Dechloromonas aromatica (strain RCB). It holds 4 reactions and 7 genes.
The model assigns no subsystems; reactions are grouped by the KEGG pathway of their KEGG reaction, so a group may be only a fragment of its pathway. Arrows are two-way because the pipeline did not curate directions.

1. D-Ribulose-5-phosphate 3-epimerase, EC 5.1.3.1
   D-xylulose 5-phosphate(2-) <-> D-ribulose 5-phosphate(2-)  (intracellular)
   Genes: Daro_3483 or MetaCyc_GI5B_3558_MONOMER

2. UTP:alpha-D-glucose-1-phosphate uridylyltransferase, EC 2.7.7.9
   H(+) + diphosphate(3-) + UDP-D-glucose(2-) <-> H(+) + UTP (3-) + alpha-D-glucose 1-phosphate(2-)  (intracellular)
   Genes: Daro_1735 or MetaCyc_GI5B_1789_MONOMER

3. UDP-glucose:NAD+ 6-oxidoreductase, EC 1.1.1.22
   H2O + UDP-D-glucose(2-) + 2 NAD(+) <-> 3 H(+) + 2 NADH(2-) + UDP-alpha-D-glucuronate(3-)  (intracellular)
   Genes: Daro_1284 or MetaCyc_GI5B_2024_MONOMER

4. 2,5-dioxopentanoate:NADP+ 5-oxidoreductase, EC 1.2.1.-, 1.2.1.26, 1.2.1.3
   H2O + NADP(+) + 2,5-dioxopentanoate <-> 2 H(+) + 2-oxoglutarate + NADPH  (intracellular)
   Genes: Daro_1008

Genes: Daro_3483, MetaCyc_GI5B_3558_MONOMER, Daro_1735, MetaCyc_GI5B_1789_MONOMER, Daro_1284, MetaCyc_GI5B_2024_MONOMER, Daro_1008